EMBL GEMs Libanicoccus massiliensis Marseille P3237: Amino Acid Metabolism
Organism: Libanicoccus massiliensis Marseille P3237
3 reactions and 4 genes.
The model file names no subsystems; reactions are grouped by the subsystem or pathway that their identifiers have in BiGG, VMH, KEGG or MetaCyc, so a group may be only a fragment of its pathway.

1. Phenylacetate-CoA ligase (indoleacetate) (PACCOAL3)
   ATP + CoA + Indole 3 acetate → AMP + Diphosphate + S-2-(indol-3-yl)acetyl-CoA  (cytosol)

2. Pyridoxal-5-phosphate synthase (PLPS)
   Glyceraldehyde 3-phosphate + L-Glutamine + Alpha-D-Ribose 5-phosphate → L-Glutamate + H+ + 3 H2O + Phosphate + Pyridoxal 5'-phosphate  (cytosol)
   Genes: WP_073294371.1 and WP_073294374.1

3. Ornithine transacetylase (ORNTAC), EC 2.3.1.35
   N2-Acetyl-L-ornithine + L-Glutamate ⇌ N-Acetyl-L-glutamate + Ornithine  (cytosol)
   Genes: WP_073295886.1 or WP_073296205.1

Genes: WP_073295886.1, WP_073296205.1, WP_073294371.1, WP_073294374.1